Path2Models BMID000000142500: Amino sugar and nucleotide sugar metabolism
Organism: Streptococcus pyogenes A20
24 reactions and 27 genes.
The model assigns no subsystems; reactions are grouped by the KEGG pathway of their KEGG reaction, so a group may be only a fragment of its pathway. Arrows are two-way because the pipeline did not curate directions.

reaction | equation | compartment | EC | gene rule | PMID
MNXR37123_i: UTP:alpha-D-glucose-1-phosphate uridylyltransferase | H(+) + diphosphate(3-) + UDP-D-glucose(2-) ⇌ H(+) + UTP (3-) + alpha-D-glucose 1-phosphate(2-) | intracellular | 2.7.7.9 | A20_0239c or A20_1897 | -
MNXR34277_i: alpha-D-Glucose 1-phosphate 1,6-phosphomutase | alpha-D-glucose 6-phosphate(2-) ⇌ alpha-D-glucose 1-phosphate(2-) | intracellular | 5.4.2.10, 5.4.2.2, 5.4.2.5, 5.4.2.6, 5.4.2.8 | A20_0974 | -
MNXR5200_i: UTP:N-acetyl-alpha-D-glucosamine-1-phosphate uridylyltransferase | H(+) + diphosphate(3-) + UDP-N-acetyl-alpha-D-glucosamine(2-) ⇌ H(+) + UTP (3-) + N-acetyl-alpha-D-glucosamine 1-phosphate(2-) | intracellular | 2.7.7.23 | A20_0415 | -
MNXR2417_i: Acetyl-CoA:D-glucosamine-1-phosphate N-acetyltransferase | H(+) + CoA + N-acetyl-alpha-D-glucosamine 1-phosphate(2-) ⇌ acetyl-CoA(4-) + alpha-D-glucosamine 1-phosphate(1-) | intracellular | 2.3.1.157 | A20_0415 | -
MNXR375_i: acetyl-CoA:D-glucosamine-6-phosphate N-acetyltransferase | H(+) + CoA + N-acetyl-D-glucosamine 6-phosphate ⇌ acetyl-CoA(4-) + 2-ammonio-2-deoxy-D-glucopyranose 6-phosphate(1-) | intracellular | 2.3.1.4 | A20_1436c | -
MNXR37162_i: L-glutamine:D-fructose-6-phosphate isomerase (deaminating) | L-glutamine zwitterion + beta-D-fructofuranose 6-phosphate(2-) ⇌ 2-ammonio-2-deoxy-D-glucopyranose 6-phosphate(1-) + L-glutamate | intracellular | 2.6.1.16 | A20_1020c or A20_1174c | -
MNXR37125_i: D-glucosamine-6-phosphate aminohydrolase (ketol isomerizing) | H2O + 2-ammonio-2-deoxy-D-glucopyranose 6-phosphate(1-) ⇌ NH4(+) + beta-D-fructofuranose 6-phosphate(2-) | intracellular | 3.5.99.6 | A20_1174c or A20_1020c | -
MNXR35757_i: alpha-D-Glucose 6-phosphate ketol-isomerase | beta-D-fructofuranose 6-phosphate(2-) ⇌ alpha-D-glucose 6-phosphate(2-) | intracellular | 5.3.1.9 | A20_0234 | -
MNXR15133_i: Protein-N(pai)-phosphohistidine:sugar N(pai)-phosphotransferase | 2 H(+) + alpha-D-glucose 6-phosphate(2-) + Protein histidine ⇌ D-glucopyranose + Protein N(pi)-phospho-L-histidine | intracellular | 2.7.1.69 | A20_1737c | -
MNXR15097_i: Protein-N(pai)-phosphohistidine:sugar N(pai)-phosphotransferase | 2 H(+) + D-mannopyranose 6-phosphate(2-) + Protein histidine ⇌ D-mannopyranose + Protein N(pi)-phospho-L-histidine | intracellular | 2.7.1.69 | A20_0820 or A20_0821 or A20_0822 or A20_0823 or A20_1528 or A20_1529 or A20_1530 | -
MNXR18215_i: Protein-N(pai)-phosphohistidine:sugar N(pai)-phosphotransferase | 2 H(+) + N-acetyl-beta-muramate 6-phosphate + Protein histidine ⇌ N-acetylmuramate + Protein N(pi)-phospho-L-histidine | intracellular | 2.7.1.69 | A20_1737c | -
MNXR2949_i: ATP:D-mannose 6-phosphotransferase | H(+) + D-mannopyranose 6-phosphate(2-) + ADP ⇌ D-mannopyranose + ATP | intracellular | 2.7.1.1, 2.7.1.7 | A20_0820 or A20_0821 or A20_0822 or A20_0823 or A20_1528 or A20_1529 or A20_1530 | -
MNXR14890_i: ATP:alpha-D-glucose 6-phosphotransferase | H(+) + alpha-D-glucose 6-phosphate(2-) + ADP ⇌ ATP + alpha-D-glucose | intracellular | 2.7.1.1, 2.7.1.2 | A20_1291c | -
MNXR14977_i: Polyphosphate:D-glucose 6-phosphotransferase | an oligophosphate + alpha-D-glucose ⇌ an oligophosphate + alpha-D-glucose 6-phosphate(2-) | intracellular | 2.7.1.63 | A20_1291c | -
MNXR35952_i: ATP:D-fructose 6-phosphotransferase | H(+) + ADP + beta-D-fructofuranose 6-phosphate(2-) ⇌ beta-D-fructofuranose + ATP | intracellular | 2.7.1.1, 2.7.1.4 | A20_1588c | -
MNXR35641_i: D-mannose-6-phosphate aldose-ketose-isomerase | beta-D-fructofuranose 6-phosphate(2-) ⇌ D-mannopyranose 6-phosphate(2-) | intracellular | 5.3.1.8 | A20_1587c | -
MNXR542_i: N-Acetyl-D-glucosamine-6-phosphate amidohydrolase | H2O + N-acetyl-D-glucosamine 6-phosphate ⇌ acetate + 2-ammonio-2-deoxy-D-glucopyranose 6-phosphate(1-) | intracellular | 3.5.1.25 | A20_1436c | -
MNXR4183_i: D-Glucosamine 1-phosphate 1,6-phosphomutase | alpha-D-glucosamine 1-phosphate(1-) ⇌ 2-ammonio-2-deoxy-D-glucopyranose 6-phosphate(1-) | intracellular | 5.4.2.10, 5.4.2.2 | A20_0804 | -
MNXR55980_i: Phosphoenolpyruvate:UDP-N-acetyl-D-glucosamine 1-carboxyvinyl-transferase | UDP-N-acetyl-alpha-D-glucosamine(2-) + phosphoenolpyruvate ⇌ UDP-N-acetyl-3-O-(1-carboxylatovinyl)-alpha-D-glucosamine + phosphate | intracellular | 2.5.1.7 | A20_0628 or A20_1141c | -
MNXR56251_i: UDP-N-acetylmuramate:NADP+ oxidoreductase | H(+) + NADH(2-) + UDP-N-acetyl-3-O-(1-carboxylatovinyl)-alpha-D-glucosamine ⇌ UDP-N-acetyl-alpha-D-muramate + NAD(+) | intracellular | 1.1.1.158 | A20_0864 | -
MNXR24865_i: UDP-glucose:NAD+ 6-oxidoreductase | H2O + UDP-D-glucose(2-) + 2 NAD(+) ⇌ 3 H(+) + 2 NADH(2-) + UDP-alpha-D-glucuronate(3-) | intracellular | 1.1.1.22 | A20_0493 or A20_1896 | -
MNXR55988_i: UDP-N-acetylmuramate:NADP+ oxidoreductase | H(+) + UDP-N-acetyl-3-O-(1-carboxylatovinyl)-alpha-D-glucosamine + NADPH ⇌ NADP(+) + UDP-N-acetyl-alpha-D-muramate | intracellular | 1.1.1.158 | A20_0864 | -
MNXR55038_i: N-Acetyl-D-glucosamine 6-phosphate 2-epimerase | N-acetyl-D-glucosamine 6-phosphate ⇌ N-acetyl-D-mannosamine-6-phosphate | intracellular | 5.1.3.9 | A20_0258 | -
MNXR54958_i: D-Mannitol:NAD+ 2-oxidoreductase | pyruvate + N-acetyl-alpha-D-mannosamine ⇌ N-acetylneuraminate | intracellular | 4.1.3.3 | A20_0263 | -